AGORA2 Salmonella enterica subsp enterica serovar Agona str 07 O 05: Thiamine metabolism
Organism: Salmonella enterica subsp enterica serovar Agona str 07 O 05
15 reactions and 23 genes.

1. 4-amino-5-hydroxymethyl-2-methylpyrimidine synthetase
   5-amino-1-(5-phospho-D-ribosyl)imidazole + H2O => 4-Amino-5-hydroxymethyl-2-methylpyrimidine + glycolaldehyde + 0.5 O2 + phosphate  (cytosol)
   Genes: SA07_RS29120

2. hydroxymethylpyrimidine kinase (ATP), EC 2.7.1.49
   4-Amino-5-hydroxymethyl-2-methylpyrimidine + ATP => 4-Amino-2-methyl-5-phosphomethylpyrimidine + ADP + H+  (cytosol)
   Genes: SA07_RS22765

3. phosphomethylpyrimidine kinase, EC 2.7.4.7
   4-Amino-2-methyl-5-phosphomethylpyrimidine + ATP => 2-Methyl-4-amino-5-hydroxymethylpyrimidine diphosphate + ADP  (cytosol)
   Genes: 1265611.3.3460_18.peg

4. thiamine-phosphate diphosphorylase, EC 2.5.1.3
   2-Methyl-4-amino-5-hydroxymethylpyrimidine diphosphate + 4-Methyl-5-(2-phosphoethyl)-thiazole + H+ => Diphosphate + Thiamin monophosphate  (cytosol)
   Genes: SA07_RS29115

5. Thiamin Phosphatase, EC 3.1.3.1, 3.1.3.100, 3.1.3.2
   H2O + Thiamin monophosphate => phosphate + Thiamin  (cytosol)
   Genes: WP_000830109.1

6. thiamine kinase, EC 2.7.1.89
   ATP + Thiamin => ADP + H+ + Thiamin monophosphate  (cytosol)
   Genes: (SA07_RS20490 or WP_001257320.1) or WP_001030540.1

7. thiamine-phosphate kinase, EC 2.7.4.16
   ATP + Thiamin monophosphate => ADP + Thiamine diphosphate  (cytosol)
   Genes: WP_000752134.1 or SA07_RS17445

8. Thiamine-phosphate diphosphorylase
   2-Methyl-4-amino-5-hydroxymethylpyrimidine diphosphate + 4-Methyl-5-[2-(phosphonooxy)ethyl]-1,3-thiazole-2-carboxylate + 2 H+ <=> CO2 + Diphosphate + Thiamin monophosphate  (cytosol)
   Genes: 1265611.3.4881_5.peg

9. thiaminase, EC 3.5.99.2
   H2O + Thiamin => 4-Amino-5-hydroxymethyl-2-methylpyrimidine + 4-Methyl-5-(2-hydroxyethyl)-thiazole + H+  (cytosol)
   Genes: SA07_RS16090 or WP_001237059.1

10. hydroxyethylthiazole kinase, EC 2.7.1.50
   4-Methyl-5-(2-hydroxyethyl)-thiazole + ATP => 4-Methyl-5-(2-phosphoethyl)-thiazole + ADP + H+  (cytosol)
   Genes: WP_001182167.1 or SA07_RS22760

11. 4-amino-2-methyl-5-phosphomethylpyrimidine synthetase
   5-amino-1-(5-phospho-D-ribosyl)imidazole + H2O + NAD+ => 4-Amino-2-methyl-5-phosphomethylpyrimidine + 2 Formate + 3 H+ + NADH  (cytosol)

12. 4-amino-2-methyl-5-phosphomethylpyrimidine synthetase
   5-amino-1-(5-phospho-D-ribosyl)imidazole + S-Adenosyl-L-methionine => 4-Amino-2-methyl-5-phosphomethylpyrimidine + carbon monoxide + 5-Deoxyadenosine + Formate + 2 H+ + L-methionine  (cytosol)
   Genes: 1265611.3.4882_16.peg

13. tRNA uracil 4-sulfurtransferase
   Adenylyl-[ThiS protein] + S-sulfanylcysteine-[IscS protein] + NADPH <=> AMP + HS-[IscS protein] + NADP+ + Thiocarboxy-[ThiS protein]  (cytosol)
   Genes: 1265611.3.2272_21.peg

14. Thiazole synthase
   1-deoxy-D-xylulose 5-phosphate + Iminoglycine + Thiocarboxy-[ThiS protein] <=> 2-[(2R,5Z)-2-Carboxy-4-methylthiazol-5(2H)-ylidene]ethyl phosphate + 2 H2O + H+ + [ThiS protein]  (cytosol)
   Genes: 1265611.3.4878.peg

15. thiazole phosphate synthesis
   ATP + L-cysteine + 1-deoxy-D-xylulose 5-phosphate + L-tyrosine => 4-Hydroxy-benzyl alcohol + 4-Methyl-5-(2-phosphoethyl)-thiazole + L-alanine + AMP + CO2 + H2O + H+ + Diphosphate  (cytosol)
   Genes: SA07_RS29110 and unknown gene and WP_000143862.1 and unknown gene and SA07_RS29100 and (WP_001166842.1 or SA07_RS29105)